Cardiolipin Biosynthesis CL(a-13:0/i-15:0/i-21:0/a-21:0)[rac] (SMP0563612)

Organism: Bos taurus
Category: Metabolite Pathway / Metabolic
Propagated by homology from SMP0397076

Summary:
Cardiolipin (CL) is an important component of the inner mitochondrial membrane where it constitutes about 20% of the total lipid composition. It is essential for the optimal function of numerous enzymes that are involved in mitochondrial energy metabolism (Wikipedia). Cardiolipin biosynthesis occurs mainly in the mitochondria, but there also exists an alternative synthesis route for CDP-diacylglycerol that takes place in the endoplasmic reticulum. This second route may supplement this pathway. All membrane-localized enzymes are coloured dark green in the image. First, dihydroxyacetone phosphate (or glycerone phosphate) from glycolysis is used by the cytosolic enzyme glycerol-3-phosphate dehydrogenase [NAD(+)] to synthesize sn-glycerol 3-phosphate. Second, the mitochondrial outer membrane enzyme glycerol-3-phosphate acyltransferase esterifies an acyl-group to the sn-1 position of sn-glycerol 3-phosphate to form 1-acyl-sn-glycerol 3-phosphate (lysophosphatidic acid or LPA). Third, the enzyme 1-acyl-sn-glycerol-3-phosphate acyltransferase converts LPA into phosphatidic acid (PA or 1,2-diacyl-sn-glycerol 3-phosphate) by esterifying an acyl-group to the sn-2 position of the glycerol backbone. PA is then transferred to the inner mitochondrial membrane to continue cardiolipin synthesis. Fourth, magnesium-dependent phosphatidate cytidylyltransferase catalyzes the conversion of PA into CDP-diacylglycerol. Fifth, CDP-diacylglycerol--glycerol-3-phosphate 3-phosphatidyltransferase synthesizes phosphatidylglycerophosphate (PGP). Sixth, phosphatidylglycerophosphatase and protein-tyrosine phosphatase dephosphorylates PGP to form phosphatidylglycerol (PG). Last, cardiolipin synthase catalyzes the synthesis of cardiolipin by transferring a phosphatidyl group from a second CDP-diacylglycerol to PG. It requires a divalent metal cation cofactor.

Proteins:
Glycerol-3-phosphate dehydrogenase [NAD(+)], cytoplasmic (GPD1, Q5EA88); Glycerol-3-phosphate dehydrogenase [NAD(+)], cytoplasmic (GPD1, Q2HJE6); Phosphatidate cytidylyltransferase 2 (CDS2, A0JNC1); CDP-diacylglycerol--glycerol-3-phosphate 3-phosphatidyltransferase, mitochondrial (PGS1, Q2KJ28); Glycerol-3-phosphate acyltransferase; 1-Acyl-sn-glycerol-3-phosphate acyltransferase epsilon; Phosphatidylglycerophosphatase and protein-tyrosine phosphatase 1; Cardiolipin synthase

Genes in the diagram:
GPAM, AGPAT4, PTPMT1, CRLS1

Metabolites:
Anteisotridecanoyl-CoA; CDP-DG(a-13:0/i-15:0); CDP-DG(i-21:0/a-21:0); Coenzyme A; Cytidine monophosphate; Cytidine triphosphate; Dihydroxyacetone phosphate; Glycerol 3-phosphate; Hydrogen Ion; Isopentadecanoyl-CoA; LysoPA(a-13:0/0:0); NAD; NADH; PA(a-13:0/i-15:0); PG(16:0/16:0); PGP(a-13:0/i-15:0); Phosphate; Pyrophosphate; Water

Reactions among these elements:
1. Dihydroxyacetone phosphate + NADH => Glycerol 3-phosphate + NAD; catalysed by Glycerol-3-phosphate dehydrogenase [NAD(+)], cytoplasmic (GPD1)
2. Anteisotridecanoyl-CoA + Glycerol 3-phosphate => Coenzyme A + LysoPA(a-13:0/0:0); catalysed by Glycerol-3-phosphate acyltransferase
3. LysoPA(a-13:0/0:0) + Isopentadecanoyl-CoA => PA(a-13:0/i-15:0) + Coenzyme A; catalysed by 1-Acyl-sn-glycerol-3-phosphate acyltransferase epsilon
4. Cytidine triphosphate + PA(a-13:0/i-15:0) => Pyrophosphate + CDP-DG(a-13:0/i-15:0); catalysed by Phosphatidate cytidylyltransferase 2
5. CDP-DG(a-13:0/i-15:0) + Glycerol 3-phosphate => PGP(a-13:0/i-15:0) + Cytidine monophosphate; catalysed by CDP-diacylglycerol--glycerol-3-phosphate 3-phosphatidyltransferase, mitochondrial

References:
PMID 16305752, PMID 16276094, PMID 19393038